Folate Metabolism in Saccharomyces cerevisiae S288C
Subsystem of iMM904TKs (JBEI/jqmm), a genome-scale metabolic model of Saccharomyces cerevisiae S288C. It holds 28 reactions and 21 genes.

1. 4-amino-4-deoxychorismate synthase, EC 2.6.1.85
   chorismate + L-Glutamine -> 4-amino-4-deoxychorismate + L-Glutamate  (cytoplasm)
   Genes: ABZ1

2. 4-aminobenzoate synthase, EC 4.1.3.38
   4-amino-4-deoxychorismate -> 4-Aminobenzoate + H+ + Pyruvate  (cytoplasm)
   Genes: ABZ2

3. dihydrofolate synthase, EC 6.3.2.12, 6.3.2.17
   ATP + Dihydropteroate + L-Glutamate -> ADP + 7,8-Dihydrofolate + H+ + Phosphate  (cytoplasm)

4. dihydrofolate reductase (irreversible)
   7,8-Dihydrofolate + H+ + NADPH -> NADP+ + 5,6,7,8-Tetrahydrofolate  (cytoplasm)
   Genes: DFR1

5. formate-tetrahydrofolate ligase, EC 6.3.4.3
   ATP + Formate + 5,6,7,8-Tetrahydrofolate -> 10-Formyltetrahydrofolate + ADP + Phosphate  (cytoplasm)
   Genes: ADE3

6. methenyltetrahydrofolate cyclohydrolase, EC 1.5.1.15, 3.5.4.9
   H2O + 5,10-Methenyltetrahydrofolate <-> 10-Formyltetrahydrofolate + H+  (cytoplasm)
   Genes: ADE3

7. Tetrahydrofolate:L-glutamate gamma-ligase (ADP-forming), EC 6.3.2.17
   ATP + L-Glutamate + 5,6,7,8-Tetrahydrofolate <-> ADP + H+ + Phosphate + Tetrahydrofolyl-[Glu](2)  (cytoplasm)
   Genes: RMA1 or MET7 or FOL3

8. aspartate oxidase, EC 1.4.3.16
   L-Aspartate [cytoplasm] + FAD [mitochondrion] -> H+ [cytoplasm] + Iminoaspartate [cytoplasm] + FADH2 [mitochondrion]

9. quinolinate synthase, EC 2.5.1.72
   Dihydroxyacetone phosphate + Iminoaspartate -> 2 H2O + Phosphate + Quinolinate  (cytoplasm)

10. dihydrofolate reductase, mitochondrial, EC 1.5.1.3
   7,8-Dihydrofolate + H+ + NADPH -> NADP+ + 5,6,7,8-Tetrahydrofolate  (mitochondrion)
   Genes: DFR1

11. formate-tetrahydrofolate ligase, mitochondrial irreversible, EC 6.3.4.3
   ATP + Formate + 5,6,7,8-Tetrahydrofolate -> 10-Formyltetrahydrofolate + ADP + Phosphate  (mitochondrion)
   Genes: MIS1

12. methenyltetrahydrifikate cyclohydrolase, mitochondrial, EC 1.5.1.15, 3.5.4.9
   H2O + 5,10-Methenyltetrahydrofolate <-> 10-Formyltetrahydrofolate + H+  (mitochondrion)
   Genes: MIS1

13. dihydroneopterin aldolase
   Dihydroneopterin -> 2-Amino-4-hydroxy-6-hydroxymethyl-7,8-dihydropteridine + Glycolaldehyde + H+  (mitochondrion)
   Genes: FOL1

14. dihydropteroate synthase, mitochondrial
   2-Amino-4-hydroxy-6-hydroxymethyl-7,8-dihydropteridine + 4-Aminobenzoate -> Dihydropteroate + H2O  (mitochondrion)
   Genes: FOL1

15. 2-amino-4-hydroxy-6-hydroxymethyldihydropteridine diphosphokinase, mitochondrial
   2-Amino-4-hydroxy-6-hydroxymethyl-7,8-dihydropteridine + ATP -> 2-Amino-4-hydroxy-6-hydroxymethyl-7,8-dihydropteridine diphosphate + AMP + H+  (mitochondrion)
   Genes: FOL1

16. dihydropteroate synthase, mitochondrial, EC 2.5.1.15
   2-Amino-4-hydroxy-6-hydroxymethyl-7,8-dihydropteridine diphosphate + 4-Aminobenzoate -> Dihydropteroate + Diphosphate  (mitochondrion)
   Genes: FOL1

17. 5-formethyltetrahydrofolate cyclo-ligase, EC 6.3.3.2
   5-Formyltetrahydrofolate + ATP -> ADP + 5,10-Methenyltetrahydrofolate + Phosphate  (cytoplasm)
   Genes: FAU1

18. methylenetetrahydrofolate dehydrogenase (NADP), EC 1.5.1.5
   5,10-Methylenetetrahydrofolate + NADP+ <-> 5,10-Methenyltetrahydrofolate + NADPH  (cytoplasm)
   Genes: ADE3

19. 5-Formyltetrahydrofolate:10-Formyltetrahydrofolate isomerase
   5-Formyltetrahydrofolate + ATP + H2O -> 10-Formyltetrahydrofolate + ADP + H+ + Phosphate  (cytoplasm)

20. GTP cyclohydrolase I, EC 3.5.4.16
   GTP + H2O -> 2-Amino-4-hydroxy-6-(erythro-1,2,3-trihydroxypropyl)dihydropteridine triphosphate + Formate + H+  (cytoplasm)
   Genes: FOL2

21. alkaline phosphatase (Dihydroneopterin), EC 3.1.3.1
   2-Amino-4-hydroxy-6-(erythro-1,2,3-trihydroxypropyl)dihydropteridine triphosphate + 3 H2O -> Dihydroneopterin + 2 H+ + 3 Phosphate  (cytoplasm)
   Genes: PHO8

22. Dihydroneopterin triphosphate pyrophosphatase, EC 3.6.1.67
   2-Amino-4-hydroxy-6-(erythro-1,2,3-trihydroxypropyl)dihydropteridine triphosphate + H2O -> Dihydroneopterin monophosphate + H+ + Diphosphate  (cytoplasm)

23. Dihydroneopterin monophosphate dephosphorylase, EC 3.6.1, 3.6.1.-
   Dihydroneopterin monophosphate + H2O -> Dihydroneopterin + Phosphate  (cytoplasm)
   Genes: GET3

24. methylenetetrahydrofolate dehydrogenase (NAD), EC 1.5.1.15
   5,10-Methylenetetrahydrofolate + NAD+ -> 5,10-Methenyltetrahydrofolate + NADH  (cytoplasm)
   Genes: MTD1

25. methylenetetrahydrofolate dehydrogenase (NADP), mitochondrial, EC 1.5.1.5
   5,10-Methylenetetrahydrofolate + NADP+ <-> 5,10-Methenyltetrahydrofolate + NADPH  (mitochondrion)
   Genes: MIS1

26. tetrahydrofolate aminomethyltransferase, mitochondrial, EC 2.1.2.10
   H2O + 5,10-Methenyltetrahydrofolate -> 5-Formyltetrahydrofolate + H+  (mitochondrion)
   Genes: GCV1 and GCV2 and GCV3 and (PDB1 and PDA1)

27. 5-formethyltetrahydrofolate cyclo-ligase, mitochondrial, EC 6.3.3.2
   5-Formyltetrahydrofolate + ATP -> ADP + 5,10-Methenyltetrahydrofolate + Phosphate  (mitochondrion)

28. 5,10-methylenetetrahydrofolatereductase (NADPH), EC 1.5.1.20
   2 H+ + 5,10-Methylenetetrahydrofolate + NADPH -> 5-Methyltetrahydrofolate + NADP+  (cytoplasm)
   Genes: MET12 or MET13

Genes: ABZ2, ABZ1, PHO8, DFR1, FOL1, GET3, FAU1, ADE3, MIS1, FOL2, MTD1, MET12, MET13, GCV1, GCV2, GCV3, PDB1, PDA1, RMA1, MET7, FOL3